One subsystem of Methylococcus capsulatus str. Bath (ModelSEED/ProjectNotebooks), a genome-scale metabolic model of Methylococcus capsulatus str. Bath: 6 reactions and 6 genes.
The model file names no subsystems; reactions are grouped by the subsystem or pathway that their identifiers have in BiGG, VMH, KEGG or MetaCyc, so a group may be only a fragment of its pathway.

1. D-Glucosamine 1-phosphate 1,6-phosphomutase, EC 5.4.2.10
   D-Glucosamine1-phosphate <=> D-Glucosamine phosphate  (cytosol)
   Genes: peg_1662

2. Acetyl-CoA:D-glucosamine-1-phosphate N-acetyltransferase, EC 2.3.1.157
   Acetyl-CoA + D-Glucosamine1-phosphate => N-Acetyl-D-glucosamine1-phosphate + H+ + CoA  (cytosol)
   Genes: peg_136

3. UTP:N-acetyl-alpha-D-glucosamine-1-phosphate uridylyltransferase, EC 2.7.7.23
   N-Acetyl-D-glucosamine1-phosphate + UTP <=> UDP-N-acetylglucosamine + PPi  (cytosol)
   Genes: peg_136

4. UDP-N-acetyl-D-glucosamine 4-epimerase, EC 5.1.3.2, 5.1.3.7
   UDP-N-acetylglucosamine <=> UDP-N-acetyl-D-galactosamine  (cytosol)
   Genes: peg_1227 or peg_2390

5. Phosphoenolpyruvate:UDP-N-acetyl-D-glucosamine, EC 2.5.1.7
   Phosphoenolpyruvate + UDP-N-acetylglucosamine <=> UDP-N-acetylglucosamine enolpyruvate + H+ + Phosphate  (cytosol)
   Genes: peg_1850

6. UDP-N-acetylmuramate:NADP+ oxidoreductase, EC 1.1.1.158, 1.3.1.98
   NADPH + UDP-N-acetylglucosamine enolpyruvate + H+ => NADP + UDP-MurNAc  (cytosol)
   Genes: peg_2366

Genes: peg_1662, peg_136, peg_1227, peg_2390, peg_1850, peg_2366

Subsystem: Amino sugar and nucleotide sugar metabolism